O-Antigen nucleotide sugar biosynthesis - Xanthomonas citri pv. citri MN12
KEGG pathway xcm00541
Organism: Xanthomonas citri pv. citri MN12 (Prokaryotes > Bacteria > other Gammaproteobacteria > Xanthomonas)
Derived from the reference map by orthology, which does not show that the pathway is active here.
Class: Metabolism > Glycan biosynthesis and metabolism

CMP-KDO biosynthesis, ribulose-5P => CMP-KDO (module M00063, complete in this genome):
Step 1: D-Ribulose 5-phosphate <=> D-Arabinose 5-phosphate. D-Arabinose 5-phosphate <=> D-Ribulose 5-phosphate (R01530, EC 5.3.1.13). Catalysed by arabinose-5-phosphate isomerase: J164_03127.
Step 2: D-Arabinose 5-phosphate => 3-Deoxy-D-manno-octulosonate 8-phosphate. 3-Deoxy-D-manno-octulosonate 8-phosphate + Orthophosphate <=> Phosphoenolpyruvate + D-Arabinose 5-phosphate + H2O (R03254, EC 2.5.1.55). Catalysed by 2-dehydro-3-deoxyphosphooctonate aldolase (KDO 8-P synthase): J164_01859.
Step 3: 3-Deoxy-D-manno-octulosonate 8-phosphate => 3-Deoxy-D-manno-octulosonate. 3-Deoxy-D-manno-octulosonate 8-phosphate + H2O <=> 3-Deoxy-D-manno-octulosonate + Orthophosphate (R03350, EC 3.1.3.45). Catalysed by 3-deoxy-D-manno-octulosonate 8-phosphate phosphatase (KDO 8-P phosphatase): J164_03128.
Step 4: 3-Deoxy-D-manno-octulosonate => CMP-3-deoxy-D-manno-octulosonate. CTP + 3-Deoxy-D-manno-octulosonate <=> Diphosphate + CMP-3-deoxy-D-manno-octulosonate (R03351, EC 2.7.7.38). Catalysed by 3-deoxy-manno-octulosonate cytidylyltransferase (CMP-KDO synthetase): J164_02237.

dTDP-L-Rha biosynthesis, Glc-1P => dTDP-L-Rha (module M00793, complete in this genome):
Step 1: D-Glucose 1-phosphate => dTDP-glucose. dTTP + D-Glucose 1-phosphate <=> Diphosphate + dTDP-glucose (R02328, EC 2.7.7.24). Catalysed by glucose-1-phosphate thymidylyltransferase: J164_03742.
Step 2: dTDP-glucose => dTDP-4-oxo-6-deoxy-D-glucose. dTDP-glucose <=> dTDP-4-oxo-6-deoxy-D-glucose + H2O (R06513, EC 4.2.1.46). Catalysed by dTDP-glucose 4,6-dehydratase: J164_03743.
Step 3: dTDP-4-oxo-6-deoxy-D-glucose <=> dTDP-4-dehydro-beta-L-rhamnose (R06514, EC 5.1.3.13). Catalysed by dTDP-4-dehydrorhamnose 3,5-epimerase: J164_03741.
Step 4: dTDP-4-dehydro-beta-L-rhamnose => dTDP-L-rhamnose. dTDP-L-rhamnose + NADP+ <=> dTDP-4-dehydro-beta-L-rhamnose + NADPH + H+ (R02777, EC 1.1.1.133). Catalysed by dTDP-4-dehydrorhamnose reductase: J164_03740.

UDP-GalNAcA biosynthesis, UDP-GlcNAc => UDP-GalNAcA (module M01036, partly present):
Step 1: UDP-N-acetyl-alpha-D-glucosamine => UDP-N-acetyl-2-amino-2-deoxy-D-glucuronate. UDP-N-acetyl-alpha-D-glucosamine + 2 NAD+ + H2O <=> UDP-N-acetyl-2-amino-2-deoxy-D-glucuronate + 2 NADH + 2 H+ (R00421, EC 1.1.1.136). Catalysed by UDP-N-acetyl-D-glucosamine/UDP-N-acetyl-D-galactosamine dehydrogenase: J164_02253.
Step 2: UDP-N-acetyl-2-amino-2-deoxy-D-glucuronate <=> UDP-N-acetyl-D-galactosaminuronic acid. Reaction R08706. No gene is listed for this step.
Step 3: From the substrate of step 1: UDP-N-acetyl-alpha-D-glucosamine => UDP-N-acetyl-D-galactosamine. Reaction R00418. No gene is listed for this step.
Step 4: UDP-N-acetyl-D-galactosamine => UDP-N-acetyl-D-galactosaminuronic acid. UDP-N-acetyl-D-galactosamine + 2 NAD+ + H2O <=> UDP-N-acetyl-D-galactosaminuronic acid + 2 NADH + 2 H+ (R06894, EC 1.1.1.-). Catalysed by UDP-N-acetyl-D-glucosamine/UDP-N-acetyl-D-galactosamine dehydrogenase: J164_02253.

Further reactions:
UDP-glucose => UDP-glucuronate. UDP-glucose + H2O + 2 NAD+ <=> UDP-glucuronate + 2 NADH + 2 H+ (R00286, EC 1.1.1.22). Catalysed by UDPglucose 6-dehydrogenase: J164_01700, J164_03739.
UDP-N-acetyl-alpha-D-glucosamine <=> UDP-N-acetyl-D-mannosamine (R00420, EC 5.1.3.14). Catalysed by UDP-N-acetylglucosamine 2-epimerase (non-hydrolysing): J164_00153.
D-Mannose 1-phosphate <=> GDP-mannose. GTP + D-Mannose 1-phosphate <=> Diphosphate + GDP-mannose (R00885, EC 2.7.7.13). Catalysed by mannose-1-phosphate guanylyltransferase / mannose-6-phosphate isomerase: J164_03738.
D-Glucose 1-phosphate <=> UDP-glucose. UTP + D-Glucose 1-phosphate <=> Diphosphate + UDP-glucose (R00289, EC 2.7.7.9). Catalysed by UTP--glucose-1-phosphate uridylyltransferase: J164_02450.
N-Acetyl-alpha-D-glucosamine 1-phosphate => UDP-N-acetyl-alpha-D-glucosamine. UTP + N-Acetyl-alpha-D-glucosamine 1-phosphate <=> Diphosphate + UDP-N-acetyl-alpha-D-glucosamine (R00416, EC 2.7.7.23). Catalysed by bifunctional UDP-N-acetylglucosamine pyrophosphorylase / glucosamine-1-phosphate N-acetyltransferase: J164_03803.

Modules complete in this genome:
CMP-KDO biosynthesis, ribulose-5P => CMP-KDO (M00063)
dTDP-L-Rha biosynthesis, Glc-1P => dTDP-L-Rha (M00793)
